AGORA2 Lactobacillus paracasei subsp paracasei Lpp120: Exchange/demand reaction
Organism: Lactobacillus paracasei subsp paracasei Lpp120
183 reactions and 126 genes.
Reactions are grouped by the subsystem they have in other AGORA2 strains.

1. Demand for ATP, Cytosolic
   ATP + H2O -> ADP + H+ + phosphate  (cytoplasm)

2. DNA replication
   -> DNA replication  (cytoplasm)
   Genes: LPP120_RS02465 and LPP120_RS02830 and LPP120_RS04645 and LPP120_RS02915 and (LPP120_RS05770 or WP_003568453.1) and (WP_003660849.1 or WP_050566753.1 or LPP120_RS10480) and (LPP120_RS0113505 or WP_003565341.1) and LPP120_RS04740 and (LPP120_RS08005 or LPP120_RS02690) and LPP120_RS03060 and unknown gene and LPP120_RS06100 and LPP120_RS05750 and (LPP120_RS05785 or WP_003592397.1 or LPP120_RS07215 or WP_003568462.1 or LPP120_RS05795) and (WP_003598643.1 or LPP120_RS10015) and LPP120_RS10050 and (LPP120_RS05775 or WP_003581640.1) and unknown genes and LPP120_RS02880 and LPP120_RS05755 and LPP120_RS06070 and LPP120_RS02460

3. Protein biosynthesis
   -> Protein biosynthesis  (cytoplasm)
   Genes: LPP120_RS05245 and LPP120_RS07130 and LPP120_RS02480 and LPP120_RS05230 and LPP120_RS10485 and LPP120_RS05280 and LPP120_RS04875 and LPP120_RS09885 and LPP120_RS08010 and LPP120_RS05225 and LPP120_RS05090 and LPP120_RS08485 and LPP120_RS04600 and LPP120_RS11170 and LPP120_RS05745 and LPP120_RS05170 and (WP_016387565.1 or LPP120_RS01185) and LPP120_RS08360 and LPP120_RS08655 and LPP120_RS02485 and LPP120_RS05205 and LPP120_RS05200 and LPP120_RS00210 and LPP120_RS10395 and LPP120_RS05290 and LPP120_RS10490 and LPP120_RS03420 and LPP120_RS05790 and LPP120_RS05255 and LPP120_RS04620 and LPP120_RS03055 and LPP120_RS0113500 and LPP120_RS08265 and LPP120_RS05320 and LPP120_RS05195 and LPP120_RS05315 and LPP120_RS08035 and LPP120_RS04705 and LPP120_RS05935 and LPP120_RS05800 and (WP_003594697.1 or LPP120_RS04735) and LPP120_RS08155 and (LPP120_RS06385 or LPP120_RS07500) and LPP120_RS10560 and LPP120_RS05275 and unknown gene and LPP120_RS05265 and LPP120_RS05215 and LPP120_RS05210 and LPP120_RS08275 and LPP120_RS05235 and unknown gene and LPP120_RS01230 and LPP120_RS11415 and LPP120_RS08030 and LPP120_RS11310 and LPP120_RS05250 and LPP120_RS05285 and LPP120_RS07135 and LPP120_RS03390 and LPP120_RS04545 and LPP120_RS08150 and LPP120_RS05160 and LPP120_RS00320 and LPP120_RS08520 and LPP120_RS05270 and LPP120_RS05175 and LPP120_RS0112780 and LPP120_RS03255 and LPP120_RS03050 and LPP120_RS02475 and LPP120_RS08515 and LPP120_RS05220 and LPP120_RS05260 and LPP120_RS08345 and LPP120_RS05240 and LPP120_RS05095

4. RNA transcription
   -> RNA transcription  (cytoplasm)
   Genes: LPP120_RS02815 and LPP120_RS05165 and (WP_003575305.1 or LPP120_RS04650) and (LPP120_RS05340 or LPP120_RS11145 or LPP120_RS05420 or LPP120_RS01265) and (WP_003570369.1 or LPP120_RS10475) and unknown genes and LPP120_RS04495 and LPP120_RS04605 and (LPP120_RS0113015 or WP_012492235.1) and LPP120_RS09155 and LPP120_RS05335 and LPP120_RS09150

Boundary reactions, cytoplasm, leaves the system: 2-Oxobutanoate; 4-Hydroxy-benzyl alcohol; 5-deoxyribose; 5-Methylthio-D-ribose; glycolaldehyde; Hydroquinone; Sodium; Biotin; KDO(2)-lipid IV(A) with laurate; teichuronic acid (GlcA + GalNac, 45 repeating unit).

Boundary reactions, cytoplasm, both ways: 4,5-dihydroxy-2,3-pentanedione; Produced biomass; Peptidoglycan polymer (n-1 subunits).

Boundary reactions, extracellular, both ways: 2-Demethylmenaquinone 8; 4-Aminobutanoate; 4-Aminobenzoate; 5-Methyltetrahydrofolate; chenodeoxycholate; L-cysteate(1-); Acetate; Acetaldehyde; N-acetyl-D-glucosamine; Adenine; Adenosylcobalamin; 2-Oxoglutarate; D-alanine; L-alanine; L-alanyl-L-aspartate; L-alanyl-L-glutamine; L-alanyl-L-glutamate; L-alanylglycine; L-alanyl-L-histidine; L-alanyl-L-leucine; L-alanyl-L-threonine; L-arabinose; Arbutin; L-arginine; Arsenobetaine; L-asparagine; L-aspartate; Biotin; butanesulfonate; calcium(2+); Cadmium; cellobiose; L-cysteinylglycine; Choline; Cholate; Choline sulfate; Citrate; Chloride; Carbon dioxide; Co2+; L-Carnitine; crotonobetaine; Cu2+; L-cysteine; deoxycholic acid; Dextrin; Gemcitabine; 2,2-Difluorodeoxyuridine; glycochenodeoxycholate; ethanesulfonate; Ethanol; Fe2+; Fe3+; Folate; Formate; D-Fructose; Fumarate; galactitol; D-Glucosamine; gamma-butyrobetaine; glycocholate; D-glucose; D-gluconate; L-glutamine; L-glutamate; Glycine; Glycyl-L-asparagine; Glycyl-L-aspartate; glycine betaine; Glycerol; Glycerol 3-phosphate; Gly-Cys; Glycyl-L-glutamine; Glycyl-L-glutamate; Glycylleucine; Glycyl-L-methionine; Glycylphenylalanine; Glycylproline; Glycyl-L-tyrosine; Guanine; proton; Water; Hydrogen sulfide; hexanesulfonate; Hg2+; L-histidine; Hypoxanthine; L-isoleucine; myo-inositol; Chicory inulin; Isethionic acid; potassium; D-lactate; L-lactate; L-leucine; L-lysine; L-malate; Maltose; Maltohexaose; maltotriose; D-Mannose; mannotriose (beta-1,4); Melibiose; D-Methionine; L-methionine; L-methionyl-L-alanine; L-methionine-R-sulfoxide; L-Methionine Sulfoxide; magnesium; Mn2+; D-Mannitol; 3-(n-Morpholino)Propanesulfonic Acid; Menaquinone 7; Menaquinone 8; methanesulfonate; Sodium; Nicotinate; Nicotinamide; Ammonium; Nitrate; O2; octadecanoate (n-C18:0); Lead; L-phenylalanine; Protoheme; hydrogenphosphate; (R)-Pantothenate; L-proline; Putrescine; Pyridoxamine; Pyridoxal; Pyridoxine; Ubiquinone-8; D-ribose; Riboflavin; Salicin; D-glucitol; D-serine; L-serine; Siroheme; Sulfite; sulfate; Spermidine; Stachyose; Succinate; Sucrose; sulfoacetate; D-tagatose; Taurine; taurocholate.

Boundary reactions, extracellular, both ways: taurochenodeoxycholate; Taurodeoxycholic acid; 5,6,7,8-Tetrahydrofolate; Thiamin; L-threonine; Thymidine; Trehalose; L-tryptophan; thiosulfate(2-); L-tyrosine; uracil; Urea; L-valine; Xanthine; aldehydo-D-xylose; Zinc.